Cardiolipin Biosynthesis CL(i-12:0/a-21:0/a-13:0/i-14:0) (SMP0050440, PW051348)

Organism: Homo sapiens
Category: Disease

Summary
Cardiolipin (CL) is an important component of the inner mitochondrial membrane where it constitutes about 20% of the total lipid composition. It is essential for the optimal function of numerous enzymes that are involved in mitochondrial energy metabolism. (Wikipedia) Cardiolipin biosynthesis occurs mainly in the mitochondria, but there also exists an alternative synthesis route for CDP-diacylglycerol that takes place in the endoplasmic reticulum. This second route may supplement this pathway. All membrane-localized enzymes are coloured dark green in the image. First, dihydroxyacetone phosphate (or glycerone phosphate) from glycolysis is used by the cytosolic enzyme glycerol-3-phosphate dehydrogenase [NAD(+)] to synthesize sn-glycerol 3-phosphate. Second, the mitochondrial outer membrane enzyme glycerol-3-phosphate acyltransferase esterifies an acyl-group to the sn-1 position of sn-glycerol 3-phosphate to form 1-acyl-sn-glycerol 3-phosphate (lysophosphatidic acid or LPA). Third, the enzyme 1-acyl-sn-glycerol-3-phosphate acyltransferase converts LPA into phosphatidic acid (PA or 1,2-diacyl-sn-glycerol 3-phosphate) by esterifying an acyl-group to the sn-2 position of the glycerol backbone. PA is then transferred to the inner mitochondrial membrane to continue cardiolipin synthesis. Fourth, magnesium-dependent phosphatidate cytidylyltransferase catalyzes the conversion of PA into CDP-diacylglycerol. Fifth, CDP-diacylglycerol--glycerol-3-phosphate 3-phosphatidyltransferase synthesizes phosphatidylglycerophosphate (PGP). Sixth, phosphatidylglycerophosphatase and protein-tyrosine phosphatase dephosphorylates PGP to form phosphatidylglycerol (PG). Last, cardiolipin synthase catalyzes the synthesis of cardiolipin by transferring a phosphatidyl group from a second CDP-diacylglycerol to PG. It requires a divalent metal cation cofactor. Newly synthesized cardiolipins undergo remodeling, a process carried out by the enzyme tafazzin. A mutated tafazzin gene disrupts this post-synthetic remodeling and causes Barth syndrome (BTHS), an X-linked human disease (PMID: 16973164). BTHS patients seem to lack acyl specificity and consequently, many potential cardiolipin species can exist (PMID: 16226238).

Reactions and transport
1. NADH + Dihydroxyacetone phosphate + Hydrogen Ion => NAD + Glycerol 3-phosphate; catalysed by Glycerol-3-phosphate dehydrogenase [NAD(+)], cytoplasmic (GPD1)
2. Isododecanoyl-CoA + Glycerol 3-phosphate => Coenzyme A + LPA(i-12:0/0:0); catalysed by Glycerol-3-phosphate acyltransferase 1, mitochondrial (GPAM)
3. LPA(i-12:0/0:0) + Anteisoheneicosanoyl-CoA => Coenzyme A + PA(i-12:0/a-21:0); catalysed by 1-acyl-sn-glycerol-3-phosphate acyltransferase epsilon (AGPAT5)
4. Cytidine triphosphate + PA(i-12:0/a-21:0) => CDP-DG(i-12:0/a-21:0) + Pyrophosphate; catalysed by Phosphatidate cytidylyltransferase 2 (CDS2); EC 2.7.7.41
5. CDP-DG(i-12:0/a-21:0) + Glycerol 3-phosphate => Cytidine monophosphate + PGP(i-12:0/a-21:0); catalysed by CDP-diacylglycerol--glycerol-3-phosphate 3-phosphatidyltransferase, mitochondrial (PGS1); EC 2.7.8.5
6. Water + PGP(i-12:0/a-21:0) => Phosphate + PG(i-12:0/a-21:0); catalysed by Phosphatidylglycerophosphatase and protein-tyrosine phosphatase 1 (PTPMT1)
7. CDP-DG(a-13:0/i-14:0) + PG(i-12:0/a-21:0) => Cytidine monophosphate + CL(i-12:0/a-21:0/a-13:0/i-14:0); catalysed by Cardiolipin synthase (CRLS1)

Linked pathways
Glycolysis via Dihydroxyacetone phosphate

Proteins
Phosphatidate cytidylyltransferase 2 (CDS2, O95674); Cardiolipin synthase (CRLS1, Q9UJA2); CDP-diacylglycerol--glycerol-3-phosphate 3-phosphatidyltransferase, mitochondrial (PGS1, Q32NB8); Glycerol-3-phosphate acyltransferase 1, mitochondrial (GPAM, Q9HCL2); Glycerol-3-phosphate dehydrogenase [NAD(+)], cytoplasmic (GPD1, P21695); Phosphatidylglycerophosphatase and protein-tyrosine phosphatase 1 (PTPMT1, Q8WUK0); 1-acyl-sn-glycerol-3-phosphate acyltransferase epsilon (AGPAT5, Q9NUQ2)

Metabolites
Anteisoheneicosanoyl-CoA; CDP-DG(a-13:0/i-14:0); CDP-DG(i-12:0/a-21:0); CL(i-12:0/a-21:0/a-13:0/i-14:0); Coenzyme A; Cytidine monophosphate; Cytidine triphosphate; Dihydroxyacetone phosphate; Glycerol 3-phosphate; Hydrogen Ion; Isododecanoyl-CoA; LPA(i-12:0/0:0); NAD; NADH; PA(i-12:0/a-21:0); PG(i-12:0/a-21:0); PGP(i-12:0/a-21:0); Phosphate; Pyrophosphate; Water

References
PMID 16678169, PMID 21173190, PMID 22409430, PMID 18238778, PMID 16460752, PMID 24549054, PMID 7772607, PMID 14702039, PMID 17974005